Path2Models BMID000000140775: Dioxin degradation
Organism: Clostridium difficile (strain CD196)
2 reactions and 4 genes.
The model assigns no subsystems; reactions are grouped by the KEGG pathway of their KEGG reaction, so a group may be only a fragment of its pathway. Arrows are two-way because the pipeline did not curate directions.

- H(+) + NADH(2-) + acetyl-CoA(4-) <-> CoA + acetaldehyde + NAD(+) in the intracellular. acetaldehyde:NAD+ oxidoreductase (CoA-acetylating) (EC 1.2.1.10), encoded by CD196_0353 or CD196_2185 or CD196_2753 or MetaCyc_GJED_2153_MONOMER. KEGG R00228.
- H(+) + (3E)-2-oxohex-3-enedioate <-> CO(2) + 2-Hydroxy-2,4-pentadienoate in the intracellular. 4-Oxalocrotonate carboxy-lyase (EC 4.1.1.77), no gene assigned. KEGG R02602.

Genes: CD196_0353, CD196_2185, CD196_2753, MetaCyc_GJED_2153_MONOMER